A KEGG organism pathway
Organism: Lacticaseibacillus rhamnosus ATCC 8530 (Prokaryotes > Bacteria > Bacilli > Lacticaseibacillus)
Genes are placed on KEGG's reference pathway by orthology. The organism may not use every step.

[Reactions]
- Daidzin => Daidzein. Daidzin + H2O <=> Daidzein + beta-D-Glucose (R13051, EC 3.2.1.21). Catalysed by beta-glucosidase: bglB (LRHK_678).
- Genistin => Genistein. Genistin + H2O <=> Genistein + beta-D-Glucose (R13052, EC 3.2.1.21). Catalysed by beta-glucosidase: bglB.
- Rutin => Isoquercitrin. Rutin + H2O <=> Isoquercitrin + beta-L-Rhamnose (R13063, EC 3.2.1.40). Catalysed by alpha-L-rhamnosidase: LRHK_2446.
- Isoquercitrin => Quercetin. Isoquercitrin + H2O <=> Quercetin + beta-D-Glucose (R13065, EC 3.2.1.21). Catalysed by beta-glucosidase: bglB.
- Naringin => Naringenin 7-O-beta-D-glucoside. Naringin + H2O <=> Naringenin 7-O-beta-D-glucoside + beta-L-Rhamnose (R13064, EC 3.2.1.40). Catalysed by alpha-L-rhamnosidase: LRHK_2446.
- Naringenin 7-O-beta-D-glucoside => Naringenin. Naringenin 7-O-beta-D-glucoside + H2O <=> Naringenin + beta-D-Glucose (R13081, EC 3.2.1.21). Catalysed by beta-glucosidase: bglB.

This pathway is Degradation of flavonoids - Lacticaseibacillus rhamnosus ATCC 8530.
KEGG pathway lra00946
Class: Metabolism > Biosynthesis of other secondary metabolites
